Glycerophospholipid metabolism in Lachnospiraceae bacterium 7 1 58FAA
Subsystem of AGORA2 Lachnospiraceae bacterium 7 1 58FAA, a genome-scale metabolic model of Lachnospiraceae bacterium 7 1 58FAA, version 2.01. It holds 136 reactions and 15 genes.
Reactions are grouped by the subsystem they have in other AGORA2 strains.

1. anteisoheptadecanoyl-UDP-glucosyltransferase (monoglucosyl) (AIHDUDPMG)
   1,2-Dianteisoheptadecanoyl-sn-glycerol + UDPglucose <=> H+ + Monoglucosyl-1,2 dianteisoheptadecanoylglycerol + UDP  (cytoplasm)
   Genes: HMPREF0995_RS20135

2. anteisoheptadecanoyl-UDP-glucosyltransferase (diglucosyl) (AIHDUPDG)
   Monoglucosyl-1,2 dianteisoheptadecanoylglycerol + UDPglucose <=> Diglucosyl-1,2 dianteisoheptadecanoylglycerol + H+ + UDP  (cytoplasm)
   Genes: HMPREF0995_RS20135

3. 14-methyl-hexa-decanoyl-ACP[acyl-carrier-protein] transferase (AIHPDCOATA), EC 2.3.1.180
   14-methyl-hexa-decanoyl-ACP + CoA <=> acyl carrier protein + fa12coa,Anteiso-C17:0 CoA Anteisoheptadecanoyl-CoA  (cytoplasm)
   Genes: HMPREF0995_RS18665

4. 2-methylbutanoyl-CoA[acyl-carrier-protein] transferase (2MBCOATA), EC 2.3.1.180
   2-methylbutanoyl-CoA(4-) + acyl carrier protein <=> 2-methylbutanoyl-ACP,2-methylbutyryl-ACP + CoA  (cytoplasm)
   Genes: HMPREF0995_RS18665

5. 12-methyl-tetra-decanoyl-ACP[acyl-carrier-protein] transferase (AIPDCOATA), EC 2.3.1.180
   12-methyl-tetra-decanoyl-ACP + CoA <=> acyl carrier protein + fa4coa,Anteiso-C15:0 CoA Anteisopentadecanoyl-CoA  (cytoplasm)
   Genes: HMPREF0995_RS18665

6. 2-methylpropionyl-CoA[acyl-carrier-protein] transferase (IBCOATA), EC 2.3.1.180
   acyl carrier protein + isobutyryl-CoA(4-) <=> 2-methylpropionyl-ACP,isobutyryl-ACP + CoA  (cytoplasm)
   Genes: HMPREF0995_RS18665

7. 14-methyl-pentadecanoyl-ACP[acyl-carrier-protein] transferase (IHDCOATA), EC 2.3.1.180
   14-methyl-pentadecanoyl-ACP + CoA <=> acyl carrier protein + fa6coa,Iso-C16:0 CoA Isohexadecanoyl-CoA  (cytoplasm)
   Genes: HMPREF0995_RS18665

8. 15-methyl-hexa-decanoyl-ACP[acyl-carrier-protein] transferase (IHPDCOATA), EC 2.3.1.180
   15-methyl-hexa-decanoyl-ACP + CoA <=> acyl carrier protein + fa11coa, Iso-C17:0 CoA Isoheptadecanoyl-CoA  (cytoplasm)
   Genes: HMPREF0995_RS18665

9. 13-methyl-tetra-decanoyl-ACP[acyl-carrier-protein] transferase (IPDCOATA), EC 2.3.1.180
   13-methyl-tetra-decanoyl-ACP + CoA <=> acyl carrier protein + fa3coa,Iso-C15:0 CoA Isopentadecanoyl-CoA  (cytoplasm)
   Genes: HMPREF0995_RS18665

10. 12-methyl-tridecanoyl-ACP[acyl-carrier-protein] transferase (ITDCOATA), EC 2.3.1.180
   12-methyl-tridecanoyl-ACP + CoA <=> acyl carrier protein + fa1coa,Iso-C14:0 CoA Isotetradecanoyl-CoA  (cytoplasm)
   Genes: HMPREF0995_RS18665

11. 3-methylbutanoyl-CoA[acyl-carrier-protein] transferase (IVCOATA), EC 2.3.1.180
   acyl carrier protein + Isovaleryl-CoA <=> 3-methylbutanoyl-ACP,isovaleryl-ACP + CoA  (cytoplasm)
   Genes: HMPREF0995_RS18665

12. hexadecanoyl-ACP[acyl-carrier-protein] transferase (PMTCOATA), EC 2.3.1.180
   CoA + Palmitoyl-ACP (n-C16:0ACP) <=> acyl carrier protein + Palmitoyl-CoA (n-C16:0CoA)  (cytoplasm)
   Genes: HMPREF0995_RS18665

13. stearyl-ACP[acyl-carrier-protein] transferase (STCOATA), EC 2.3.1.180
   CoA + Octadecanoyl-ACP (n-C18:0ACP) <=> acyl carrier protein + Stearoyl-CoA (n-C18:0CoA)  (cytoplasm)
   Genes: HMPREF0995_RS18665

14. tetradecanoyl-ACP[acyl-carrier-protein] transferase (TDCOATA), EC 2.3.1.180
   CoA + Myristoyl-ACP (n-C14:0ACP) <=> acyl carrier protein + Tetradecanoyl-CoA (n-C14:0CoA)  (cytoplasm)
   Genes: HMPREF0995_RS18665

15. myristoyl-1-acylglycerol-3-phosphate O-acyltransferase (ACOAAGPAT140), EC 2.3.1.51
   1-tetradecanoyl-sn-glycerol 3-phosphate + Tetradecanoyl-CoA (n-C14:0CoA) => CoA + 1,2-ditetradecanoyl-sn-glycerol 3-phosphate  (cytoplasm)
   Genes: HMPREF0995_RS01800

16. CDP-diacylglycerol synthetase (n-C14:0) (DASYN140), EC 2.7.7.41
   CTP + H+ + 1,2-ditetradecanoyl-sn-glycerol 3-phosphate => CDP-1,2-ditetradecanoylglycerol + Diphosphate  (cytoplasm)
   Genes: HMPREF0995_RS02050

17. Phosphatidylglycerol synthase (n-C14:0) (PGSA140), EC 2.7.8.5
   CDP-1,2-ditetradecanoylglycerol + Glycerol 3-phosphate => CMP + H+ + Phosphatidylglycerophosphate (ditetradecanoyl, n-C14:0)  (cytoplasm)
   Genes: HMPREF0995_RS02645 or HMPREF0995_RS07000

18. stearoyl-1-acylglycerol-3-phosphate O-acyltransferase (ACOAAGPAT180), EC 2.3.1.51
   1-octadecanoyl-sn-glycerol 3-phosphate + Stearoyl-CoA (n-C18:0CoA) => CoA + 1,2-dioctadecanoyl-sn-glycerol 3-phosphate  (cytoplasm)
   Genes: HMPREF0995_RS01800

19. CDP-diacylglycerol synthetase (n-C18:0) (DASYN180), EC 2.7.7.41
   CTP + H+ + 1,2-dioctadecanoyl-sn-glycerol 3-phosphate => CDP-1,2-dioctadecanoylglycerol + Diphosphate  (cytoplasm)
   Genes: HMPREF0995_RS02050

20. Phosphatidylglycerol synthase (n-C18:0) (PGSA180), EC 2.7.8.5
   CDP-1,2-dioctadecanoylglycerol + Glycerol 3-phosphate => CMP + H+ + Phosphatidylglycerophosphate (dioctadecanoyl, n-C18:0)  (cytoplasm)
   Genes: HMPREF0995_RS02645 or HMPREF0995_RS07000

21. phosphatidylglycerol phosphate phosphatase (n-C18:0) (PGPP180), EC 3.1.3.27
   H2O + Phosphatidylglycerophosphate (dioctadecanoyl, n-C18:0) => Phosphatidylglycerol (dioctadecanoyl, n-C18:0) + phosphate  (cytoplasm)

22. stearoyl-cardiolipin synthase (CLPNS180), EC 2.7.8.-
   2 Phosphatidylglycerol (dioctadecanoyl, n-C18:0) <=> cardiolipin (tetraoctadecanoyl, n-C18:0) + Glycerol  (cytoplasm)
   Genes: HMPREF0995_RS17185

23. myristoyl-cardiolipin synthase (CLPNS140), EC 2.7.8.-
   2 Phosphatidylglycerol (ditetradecanoyl, n-C14:0) <=> cardiolipin (tetratetradecanoyl, n-C14:0) + Glycerol  (cytoplasm)
   Genes: HMPREF0995_RS17185

24. palmitoyl-cardiolipin synthase (CLPNS160), EC 2.7.8.-
   2 Phosphatidylglycerol (dihexadecanoyl, n-C16:0) <=> cardiolipin (tetrahexadecanoyl, n-C16:0) + Glycerol  (cytoplasm)
   Genes: HMPREF0995_RS17185

25. anteisopentadecanoyl-cardiolipin synthase (CLPNSAI15), EC 2.7.8.-
   2 Phosphatidylglycerol (12-methyl-tetradecanoyl, anteiso-C15) <=> cardiolipin (12-methyl-tetradecanoyl, anteiso-C15) + Glycerol  (cytoplasm)
   Genes: HMPREF0995_RS17185

26. anteisoheptadecanoyl-cardiolipin synthase (CLPNSAI17), EC 2.7.8.-
   2 Phosphatidylglycerol (14-methyl-hexadecanoyl, anteiso-C17) <=> cardiolipin (14-methyl-hexadecanoyl, anteiso-C17) + Glycerol  (cytoplasm)
   Genes: HMPREF0995_RS17185

27. isotetradecanoyl-cardiolipin synthase (CLPNSI14), EC 2.7.8.-
   2 Phosphatidylglycerol (12-methyltridecanoyl, iso-C14) <=> cardiolipin (12-methyl-tridecanoyl, iso-C14) + Glycerol  (cytoplasm)
   Genes: HMPREF0995_RS17185

28. isopentadecanoyl-cardiolipin synthase (CLPNSI15), EC 2.7.8.-
   2 Phosphatidylglycerol (13-methyltetradecanoyl, iso-C15) <=> cardiolipin (13-methyl-tetradecanoyl, iso-C15) + Glycerol  (cytoplasm)
   Genes: HMPREF0995_RS17185

29. isohexadecanoyl-cardiolipin synthase (CLPNSI16), EC 2.7.8.-
   2 Phosphatidylglycerol (14-methylpentadecanoyl, iso-C16) <=> cardiolipin (14-methyl-pentadecanoyl, iso-C16) + Glycerol  (cytoplasm)
   Genes: HMPREF0995_RS17185

30. isoheptadecanoyl-cardiolipin synthase (CLPNSI17), EC 2.7.8.-
   2 Phosphatidylglycerol (15-methyl-hexadecanoyl, iso-C17) <=> cardiolipin (15-methyl-hexadecanoyl, iso-C17) + Glycerol  (cytoplasm)
   Genes: HMPREF0995_RS17185

31. Glycerol dehydrogenase (GLYCDx), EC 1.1.1.6
   Glycerol + NAD+ => glycerone + H+ + NADH  (cytoplasm)
   Genes: HMPREF0995_RS22575 or HMPREF0995_RS03410 or HMPREF0995_RS22820

32. Phosphatidylserine syntase (n-C18:0) (PSSA180), EC 2.7.8.8
   CDP-1,2-dioctadecanoylglycerol + L-serine => CMP + H+ + phosphatidylserine (dioctadecanoyl, n-C18:0)  (cytoplasm)

33. Phosphatidylserine decarboxylase (n-C18:0) (PSD180), EC 4.1.1.65
   H+ + phosphatidylserine (dioctadecanoyl, n-C18:0) => CO2 + phosphatidylethanolamine (dioctadecanoyl, n-C18:0)  (cytoplasm)

34. palmitoyl-1-acylglycerol-3-phosphate O-acyltransferase (ACOAAGPAT160), EC 2.3.1.51
   1-hexadecanoyl-sn-glycerol 3-phosphate + Palmitoyl-CoA (n-C16:0CoA) => CoA + 1,2-dihexadecanoyl-sn-glycerol 3-phosphate  (cytoplasm)
   Genes: HMPREF0995_RS01800

35. CDP-diacylglycerol synthetase (n-C16:0) (DASYN160), EC 2.7.7.41
   CTP + H+ + 1,2-dihexadecanoyl-sn-glycerol 3-phosphate => CDP-1,2-dihexadecanoylglycerol + Diphosphate  (cytoplasm)
   Genes: HMPREF0995_RS02050

36. Phosphatidylglycerol synthase (n-C16:0) (PGSA160), EC 2.7.8.5
   CDP-1,2-dihexadecanoylglycerol + Glycerol 3-phosphate => CMP + H+ + Phosphatidylglycerophosphate (dihexadecanoyl, n-C16:0)  (cytoplasm)
   Genes: HMPREF0995_RS02645 or HMPREF0995_RS07000

37. isotetradecanoyl-1-acylglycerol-3-phosphate O-acyltransferase (ACOAAGPATI14), EC 2.3.1.51
   1-isotetradecanoyl-sn-glycerol 3-phosphate (12-methyl-tridecanoyl, iso-C14) + fa1coa,Iso-C14:0 CoA Isotetradecanoyl-CoA => CoA + H+ + 1,2-diisotetradecanoyl-sn-glycerol 3-phosphate (12-methyl-tridecanoyl, iso-C14)  (cytoplasm)
   Genes: HMPREF0995_RS01800

38. isotetradecanoyl-phosphatidate cytidylyltransferase (DASYNI14), EC 2.7.7.41
   CTP + H+ + 1,2-diisotetradecanoyl-sn-glycerol 3-phosphate (12-methyl-tridecanoyl, iso-C14) => CDP-1,2-diisotetradecanoylglycerol (12-methyl-tridecanoyl, iso-C14) + Diphosphate  (cytoplasm)
   Genes: HMPREF0995_RS02050

39. isotetradecanoyl-CDPdiacylglycerolsn-glycerol-3-phosphate 3-phosphatidyltransferase (PGSAI14), EC 2.7.8.5
   CDP-1,2-diisotetradecanoylglycerol (12-methyl-tridecanoyl, iso-C14) + Glycerol 3-phosphate => CMP + H+ + Phosphatidylglycerophosphate (12-methyltridecanoyl, iso-C14)  (cytoplasm)
   Genes: HMPREF0995_RS02645 or HMPREF0995_RS07000

40. isotetradecanoyl-glycerol-3-phosphate O-acyltransferase (G3PATI14), EC 2.3.1.15
   Glycerol 3-phosphate + H+ + fa1coa,Iso-C14:0 CoA Isotetradecanoyl-CoA => 1-isotetradecanoyl-sn-glycerol 3-phosphate (12-methyl-tridecanoyl, iso-C14) + CoA  (cytoplasm)
   Genes: HMPREF0995_RS00895 and unknown gene

41. isopentadecanoyl-1-acylglycerol-3-phosphate O-acyltransferase (ACOAAGPATI15), EC 2.3.1.51
   1-isopentadecanoyl-sn-glycerol 3-phosphate (13-methyl-tetradecanoyl, iso-C15) + fa3coa,Iso-C15:0 CoA Isopentadecanoyl-CoA => CoA + H+ + 1,2-diisopentadecanoyl-sn-glycerol 3-phosphate (13-methyl-tetradecanoyl, iso-C15)  (cytoplasm)
   Genes: HMPREF0995_RS01800

42. isopentadecanoyl-phosphatidate cytidylyltransferase (DASYNI15), EC 2.7.7.41
   CTP + H+ + 1,2-diisopentadecanoyl-sn-glycerol 3-phosphate (13-methyl-tetradecanoyl, iso-C15) => CDP-1,2-diisopentadecanoylglycerol (13-methyl-tetradecanoyl, iso-C15) + Diphosphate  (cytoplasm)
   Genes: HMPREF0995_RS02050

43. isopentadecanoyl-CDPdiacylglycerolsn-glycerol-3-phosphate 3-phosphatidyltransferase (PGSAI15), EC 2.7.8.5
   CDP-1,2-diisopentadecanoylglycerol (13-methyl-tetradecanoyl, iso-C15) + Glycerol 3-phosphate => CMP + H+ + Phosphatidylglycerophosphate (13-methyltetradecanoyl, iso-C15)  (cytoplasm)
   Genes: HMPREF0995_RS02645 or HMPREF0995_RS07000

44. isopentadecanoyl-glycerol-3-phosphate O-acyltransferase (G3PATI15), EC 2.3.1.15
   Glycerol 3-phosphate + H+ + fa3coa,Iso-C15:0 CoA Isopentadecanoyl-CoA => 1-isopentadecanoyl-sn-glycerol 3-phosphate (13-methyl-tetradecanoyl, iso-C15) + CoA  (cytoplasm)
   Genes: unknown gene and HMPREF0995_RS00895

45. isoheptadecanoyl-1-acylglycerol-3-phosphate O-acyltransferase (ACOAAGPATI17), EC 2.3.1.51
   1-isoheptadecanoyl-sn-glycerol 3-phosphate (15-methyl-hexadecanoyl, iso-C17) + fa11coa, Iso-C17:0 CoA Isoheptadecanoyl-CoA => CoA + 1,2-diisoheptadecanoyl-sn-glycerol 3-phosphate (15-methyl-hexadecanoyl, iso-C17)  (cytoplasm)
   Genes: HMPREF0995_RS01800

46. isoheptadecanoyl-phosphatidate cytidylyltransferase (DASYNI17), EC 2.7.7.41
   CTP + H+ + 1,2-diisoheptadecanoyl-sn-glycerol 3-phosphate (15-methyl-hexadecanoyl, iso-C17) => CDP-1,2-diisoheptadecanoylglycerol (15-methyl-hexadecanoyl, iso-C17) + Diphosphate  (cytoplasm)
   Genes: HMPREF0995_RS02050

47. isoheptadecanoyl-CDPdiacylglycerolsn-glycerol-3-phosphate 3-phosphatidyltransferase (PGSAI17), EC 2.7.8.5
   CDP-1,2-diisoheptadecanoylglycerol (15-methyl-hexadecanoyl, iso-C17) + Glycerol 3-phosphate => CMP + H+ + Phosphatidylglycerophosphate (15-methyl-hexadecanoyl, iso-C17)  (cytoplasm)
   Genes: HMPREF0995_RS07000 or HMPREF0995_RS02645

48. isoheptadecanoyl-Phosphatidylglycerophosphate phosphohydrolase (PGPPI17), EC 3.1.3.27
   H2O + Phosphatidylglycerophosphate (15-methyl-hexadecanoyl, iso-C17) => Phosphatidylglycerol (15-methyl-hexadecanoyl, iso-C17) + phosphate  (cytoplasm)

49. isoheptadecanoyl-CDPdiacylglycerol-serine O-phosphatidyltransferase (PSSAI17), EC 2.7.8.8
   CDP-1,2-diisoheptadecanoylglycerol (15-methyl-hexadecanoyl, iso-C17) + L-serine => CMP + H+ + Phosphatidylserine (15-methyl-hexadecanoyl, iso-C17)  (cytoplasm)

50. isoheptadecanoyl-phosphatidylserine decarboxylase (PSDI17), EC 4.1.1.65
   H+ + Phosphatidylserine (15-methyl-hexadecanoyl, iso-C17) => CO2 + Phosphatidylethanolamine (15-methyl-hexadecanoyl, iso-C17)  (cytoplasm)

51. isoheptadecanoyl-glycerol-3-phosphate O-acyltransferase (G3PATI17), EC 2.3.1.15
   Glycerol 3-phosphate + fa11coa, Iso-C17:0 CoA Isoheptadecanoyl-CoA => 1-isoheptadecanoyl-sn-glycerol 3-phosphate (15-methyl-hexadecanoyl, iso-C17) + CoA  (cytoplasm)
   Genes: HMPREF0995_RS00895 and unknown gene

52. isohexadecanoyl-1-acylglycerol-3-phosphate O-acyltransferase (ACOAAGPATI16), EC 2.3.1.51
   1-isohexadecanoyl-sn-glycerol 3-phosphate (14-methyl-pentadecanoyl, iso-C16) + fa6coa,Iso-C16:0 CoA Isohexadecanoyl-CoA => CoA + H+ + 1,2-diisohexadecanoyl-sn-glycerol 3-phosphate (14-methyl-pentadecanoyl, iso-C16)  (cytoplasm)
   Genes: HMPREF0995_RS01800

53. isohexadecanoyl-phosphatidate cytidylyltransferase (DASYNI16), EC 2.7.7.41
   CTP + H+ + 1,2-diisohexadecanoyl-sn-glycerol 3-phosphate (14-methyl-pentadecanoyl, iso-C16) => CDP-1,2-diisohexadecanoylglycerol (14-methyl-pentadecanoyl, iso-C16) + Diphosphate  (cytoplasm)
   Genes: HMPREF0995_RS02050

54. isohexadecanoyl-CDPdiacylglycerolsn-glycerol-3-phosphate 3-phosphatidyltransferase (PGSAI16), EC 2.7.8.5
   CDP-1,2-diisohexadecanoylglycerol (14-methyl-pentadecanoyl, iso-C16) + Glycerol 3-phosphate => CMP + H+ + Phosphatidylglycerophosphate (14-methylpentadecanoyl, iso-C16)  (cytoplasm)
   Genes: HMPREF0995_RS02645 or HMPREF0995_RS07000

55. isohexadecanoyl-glycerol-3-phosphate O-acyltransferase (G3PATI16), EC 2.3.1.15
   Glycerol 3-phosphate + H+ + fa6coa,Iso-C16:0 CoA Isohexadecanoyl-CoA => 1-isohexadecanoyl-sn-glycerol 3-phosphate (14-methyl-pentadecanoyl, iso-C16) + CoA  (cytoplasm)
   Genes: HMPREF0995_RS00895 and unknown gene

56. anteisopentadecanoyl-1-acylglycerol-3-phosphate O-acyltransferase (ACOAAGPATAI15), EC 2.3.1.51
   1-anteisopentadecanoyl-sn-glycerol 3-phosphate (12-methyl-tetradecanoyl, anteiso-C15) + fa4coa,Anteiso-C15:0 CoA Anteisopentadecanoyl-CoA => CoA + H+ + 1,2-dianteisopentadecanoyl-sn-glycerol 3-phosphate (12-methyl-tetradecanoyl, anteiso-C15)  (cytoplasm)
   Genes: HMPREF0995_RS01800

57. anteisopentadecanoyl-phosphatidate cytidylyltransferase (DASYNAI15), EC 2.7.7.41
   CTP + H+ + 1,2-dianteisopentadecanoyl-sn-glycerol 3-phosphate (12-methyl-tetradecanoyl, anteiso-C15) => CDP-1,2-dianteisopentadecanoylglycerol (12-methyl-tetradecanoyl, anteiso-C15) + Diphosphate  (cytoplasm)
   Genes: HMPREF0995_RS02050

58. anteisopentadecanoyl-CDPdiacylglycerolsn-glycerol-3-phosphate 3-phosphatidyltransferase (PGSAAI15), EC 2.7.8.5
   CDP-1,2-dianteisopentadecanoylglycerol (12-methyl-tetradecanoyl, anteiso-C15) + Glycerol 3-phosphate => CMP + H+ + Phosphatidylglycerophosphate (12-methyl-tetradecanoyl, anteiso-C15)  (cytoplasm)
   Genes: HMPREF0995_RS07000 or HMPREF0995_RS02645

59. anteisopentadecanoyl-glycerol-3-phosphate O-acyltransferase (G3PATAI15), EC 2.3.1.15
   fa4coa,Anteiso-C15:0 CoA Anteisopentadecanoyl-CoA + Glycerol 3-phosphate + H+ => 1-anteisopentadecanoyl-sn-glycerol 3-phosphate (12-methyl-tetradecanoyl, anteiso-C15) + CoA  (cytoplasm)
   Genes: HMPREF0995_RS00895 and unknown gene

60. anteisoheptadecanoyl-1-acylglycerol-3-phosphate O-acyltransferase (ACOAAGPATAI17), EC 2.3.1.51
   1-anteisoheptadecanoyl-sn-glycerol 3-phosphate (14-methyl-hexadecanoyl, anteiso-C17) + fa12coa,Anteiso-C17:0 CoA Anteisoheptadecanoyl-CoA => CoA + 1,2-dianteisoheptadecanoyl-sn-glycerol 3-phosphate (14-methyl-hexadecanoyl, anteiso-C17)  (cytoplasm)
   Genes: HMPREF0995_RS01800

61. anteisoheptadecanoyl-phosphatidate cytidylyltransferase (DASYNAI17), EC 2.7.7.41
   CTP + H+ + 1,2-dianteisoheptadecanoyl-sn-glycerol 3-phosphate (14-methyl-hexadecanoyl, anteiso-C17) => CDP-1,2-dianteisoheptadecanoylglycerol (14-methyl-hexadecanoyl, anteiso-C17) + Diphosphate  (cytoplasm)
   Genes: HMPREF0995_RS02050

62. anteisoheptadecanoyl-CDPdiacylglycerolsn-glycerol-3-phosphate 3-phosphatidyltransferase (PGSAAI17), EC 2.7.8.5
   CDP-1,2-dianteisoheptadecanoylglycerol (14-methyl-hexadecanoyl, anteiso-C17) + Glycerol 3-phosphate => CMP + H+ + Phosphatidylglycerophosphate (14-methyl-hexadecanoyl, anteiso-C17)  (cytoplasm)
   Genes: HMPREF0995_RS02645 or HMPREF0995_RS07000

63. anteisoheptadecanoyl-Phosphatidylglycerophosphate phosphohydrolase (PGPPAI17), EC 3.1.3.27
   H2O + Phosphatidylglycerophosphate (14-methyl-hexadecanoyl, anteiso-C17) => Phosphatidylglycerol (14-methyl-hexadecanoyl, anteiso-C17) + phosphate  (cytoplasm)

64. anteisoheptadecanoyl-CDPdiacylglycerol-serine O-phosphatidyltransferase (PSSAAI17), EC 2.7.8.8
   CDP-1,2-dianteisoheptadecanoylglycerol (14-methyl-hexadecanoyl, anteiso-C17) + L-serine => CMP + H+ + Phosphatidylserine (14-methyl-hexadecanoyl, anteiso-C17)  (cytoplasm)

65. anteisoheptadecanoyl-phosphatidylserine decarboxylase (PSDAI17), EC 4.1.1.65
   H+ + Phosphatidylserine (14-methyl-hexadecanoyl, anteiso-C17) => CO2 + Phosphatidylethanolamine (14-methyl-hexadecanoyl, anteiso-C17)  (cytoplasm)

66. anteisoheptadecanoyl-glycerol-3-phosphate O-acyltransferase (G3PATAI17), EC 2.3.1.15
   fa12coa,Anteiso-C17:0 CoA Anteisoheptadecanoyl-CoA + Glycerol 3-phosphate => 1-anteisoheptadecanoyl-sn-glycerol 3-phosphate (14-methyl-hexadecanoyl, anteiso-C17) + CoA  (cytoplasm)
   Genes: unknown gene and HMPREF0995_RS00895

67. anteisopentadecanoyl-UDP-glucosyltransferase (monoglucosyl) (AIPDUDPMG)
   1,2-Dianteisopentadecanoyl-sn-glycerol + UDPglucose <=> H+ + Monoglucosyl-1,2 dianteisopentadecanoylglycerol + UDP  (cytoplasm)
   Genes: HMPREF0995_RS20135

68. anteisopentadecanoyl-UDP-glucosyltransferase (diglucosyl) (AIPDUDPG)
   Monoglucosyl-1,2 dianteisopentadecanoylglycerol + UDPglucose <=> Diglucosyl-1,2 dianteisopentadecanoylglycerol + H+ + UDP  (cytoplasm)
   Genes: HMPREF0995_RS20135

69. Lysophospholipase L1 (2-acylglycerophosphoethanolamine, n-C12:0) (LPLIPAL1E120), EC 3.1.1.5
   1-Acyl-sn-glycero-3-phosphoethanolamine (n-C12:0) + H2O => laurate + sn-Glycero-3-phosphoethanolamine + H+  (cytoplasm)
   Genes: HMPREF0995_RS05780

70. Lysophospholipase L1 (2-acylglycerophosphoethanolamine, n-C14:0) (LPLIPAL1E140), EC 3.1.1.5
   1-Acyl-sn-glycero-3-phosphoethanolamine (n-C14:0) + H2O => sn-Glycero-3-phosphoethanolamine + H+ + tetradecanoate (n-C14:0)  (cytoplasm)
   Genes: HMPREF0995_RS05780

71. Lysophospholipase L1 (2-acylglycerophosphoethanolamine, n-C14:1) (LPLIPAL1E141), EC 3.1.1.5
   1-Acyl-sn-glycero-3-phosphoethanolamine (n-C14:1) + H2O => sn-Glycero-3-phosphoethanolamine + H+ + tetradecenoate (n-C14:1)  (cytoplasm)
   Genes: HMPREF0995_RS05780

72. Lysophospholipase L1 (2-acylglycerophosphoethanolamine, n-C16:0) (LPLIPAL1E160), EC 3.1.1.5
   1-Acyl-sn-glycero-3-phosphoethanolamine (n-C16:0) + H2O => sn-Glycero-3-phosphoethanolamine + H+ + Hexadecanoate (n-C16:0)  (cytoplasm)
   Genes: HMPREF0995_RS05780

73. Lysophospholipase L1 (2-acylglycerophosphoethanolamine, n-C16:1) (LPLIPAL1E161), EC 3.1.1.5
   1-Acyl-sn-glycero-3-phosphoethanolamine (n-C16:1) + H2O => sn-Glycero-3-phosphoethanolamine + H+ + Hexadecenoate (n-C16:1)  (cytoplasm)
   Genes: HMPREF0995_RS05780

74. Lysophospholipase L1 (2-acylglycerophosphoethanolamine, n-C18:0) (LPLIPAL1E180), EC 3.1.1.5
   1-Acyl-sn-glycero-3-phosphoethanolamine (n-C18:0) + H2O => sn-Glycero-3-phosphoethanolamine + H+ + octadecanoate (n-C18:0)  (cytoplasm)
   Genes: HMPREF0995_RS05780

75. Lysophospholipase L1 (2-acylglycerophosphoethanolamine, n-C18:1) (LPLIPAL1E181), EC 3.1.1.5
   1-Acyl-sn-glycero-3-phosphoethanolamine (n-C18:1) + H2O => sn-Glycero-3-phosphoethanolamine + H+ + octadecenoate (n-C18:1)  (cytoplasm)
   Genes: HMPREF0995_RS05780

76. Lysophospholipase L1 (2-acylglycerophosphoglycerol, n-C12:0) (LPLIPAL1G120), EC 3.1.1.5
   1-Acyl-sn-glycero-3-phosphoglycerol (n-C12:0) + H2O => laurate + Glycerophosphoglycerol + H+  (cytoplasm)
   Genes: HMPREF0995_RS05780

77. Lysophospholipase L1 (2-acylglycerophosphoglycerol, n-C14:0) (LPLIPAL1G140), EC 3.1.1.5
   1-Acyl-sn-glycero-3-phosphoglycerol (n-C14:0) + H2O => Glycerophosphoglycerol + H+ + tetradecanoate (n-C14:0)  (cytoplasm)
   Genes: HMPREF0995_RS05780

78. Lysophospholipase L1 (2-acylglycerophosphoglycerol, n-C14:1) (LPLIPAL1G141), EC 3.1.1.5
   1-Acyl-sn-glycero-3-phosphoglycerol (n-C14:1) + H2O => Glycerophosphoglycerol + H+ + tetradecenoate (n-C14:1)  (cytoplasm)
   Genes: HMPREF0995_RS05780

79. Lysophospholipase L1 (2-acylglycerophosphoglycerol, n-C16:0) (LPLIPAL1G160), EC 3.1.1.5
   1-Acyl-sn-glycero-3-phosphoglycerol (n-C16:0) + H2O => Glycerophosphoglycerol + H+ + Hexadecanoate (n-C16:0)  (cytoplasm)
   Genes: HMPREF0995_RS05780

80. Lysophospholipase L1 (2-acylglycerophosphoglycerol, n-C16:1) (LPLIPAL1G161), EC 3.1.1.5
   1-Acyl-sn-glycero-3-phosphoglycerol (n-C16:1) + H2O => Glycerophosphoglycerol + H+ + Hexadecenoate (n-C16:1)  (cytoplasm)
   Genes: HMPREF0995_RS05780

81. Lysophospholipase L1 (2-acylglycerophosphoglycerol, n-C18:0) (LPLIPAL1G180), EC 3.1.1.5
   1-Acyl-sn-glycero-3-phosphoglycerol (n-C18:0) + H2O => Glycerophosphoglycerol + H+ + octadecanoate (n-C18:0)  (cytoplasm)
   Genes: HMPREF0995_RS05780

82. Lysophospholipase L1 (2-acylglycerophosphoglycerol, n-C18:1) (LPLIPAL1G181), EC 3.1.1.5
   1-Acyl-sn-glycero-3-phosphoglycerol (n-C18:1) + H2O => Glycerophosphoglycerol + H+ + octadecenoate (n-C18:1)  (cytoplasm)
   Genes: HMPREF0995_RS05780

83. Lysophospholipase L2 (2-acylglycerophosphotidate, n-C12:0) (LPLIPAL2A120), EC 3.1.1.5
   2-dodecanoyl-sn-glycerol 3-phosphate + H2O => laurate + Glycerol 3-phosphate + 2 H+  (cytoplasm)
   Genes: HMPREF0995_RS05780

84. glycerol-3-phosphate acyltransferase (C12:0) (G3PAT120), EC 2.3.1.15
   Dodecanoyl-ACP (n-C12:0ACP) + Glycerol 3-phosphate => 1-acyl-sn-glycerol 3-phosphate(2-) + acyl carrier protein  (cytoplasm)
   Genes: HMPREF0995_RS00895 and unknown gene

85. 1-tetradecanoyl-sn-glycerol 3-phosphate O-acyltransferase (n-C12:0) (AGPAT120), EC 2.3.1.51
   1-acyl-sn-glycerol 3-phosphate(2-) + Dodecanoyl-ACP (n-C12:0ACP) => acyl carrier protein + 1,2-didodecanoyl-sn-glycerol 3-phosphate  (cytoplasm)
   Genes: HMPREF0995_RS01800

86. CDP-diacylglycerol synthetase (n-C12:0) (DASYN120), EC 2.7.7.41
   CTP + H+ + 1,2-didodecanoyl-sn-glycerol 3-phosphate => CDP-1,2-didodecanoylglycerol + Diphosphate  (cytoplasm)
   Genes: HMPREF0995_RS02050

87. Phosphatidylglycerol synthase (n-C12:0) (PGSA120), EC 2.7.8.5
   CDP-1,2-didodecanoylglycerol + Glycerol 3-phosphate => CMP + H+ + Phosphatidylglycerophosphate (didodecanoyl, n-C12:0)  (cytoplasm)
   Genes: HMPREF0995_RS07000 or HMPREF0995_RS02645

88. Lysophospholipase L1 (2-acylglycerophosphotidate, n-C12:0) (LPLIPAL1A120), EC 3.1.1.5
   1-acyl-sn-glycerol 3-phosphate(2-) + H2O => laurate + Glycerol 3-phosphate + H+  (cytoplasm)
   Genes: HMPREF0995_RS05780

89. glycerol-3-phosphate acyltransferase (C14:0) (G3PAT140), EC 2.3.1.15
   Glycerol 3-phosphate + Myristoyl-ACP (n-C14:0ACP) => 1-tetradecanoyl-sn-glycerol 3-phosphate + acyl carrier protein  (cytoplasm)
   Genes: unknown gene and HMPREF0995_RS00895

90. 1-tetradecanoyl-sn-glycerol 3-phosphate O-acyltransferase (n-C14:0) (AGPAT140), EC 2.3.1.51
   1-tetradecanoyl-sn-glycerol 3-phosphate + Myristoyl-ACP (n-C14:0ACP) => acyl carrier protein + 1,2-ditetradecanoyl-sn-glycerol 3-phosphate  (cytoplasm)
   Genes: HMPREF0995_RS01800

91. Lysophospholipase L1 (2-acylglycerophosphotidate, n-C14:0) (LPLIPAL1A140), EC 3.1.1.5
   1-tetradecanoyl-sn-glycerol 3-phosphate + H2O => Glycerol 3-phosphate + H+ + tetradecanoate (n-C14:0)  (cytoplasm)
   Genes: HMPREF0995_RS05780

92. glycerol-3-phosphate acyltransferase (C14:1) (G3PAT141), EC 2.3.1.15
   Glycerol 3-phosphate + cis-tetradec-7-enoyl-[acyl-carrier protein] (n-C14:1) => 1-tetradec-7-enoyl-sn-glycerol 3-phosphate + acyl carrier protein  (cytoplasm)
   Genes: HMPREF0995_RS00895 and unknown gene

93. 1-tetradec-7-enoyl-sn-glycerol 3-phosphate O-acyltransferase (n-C14:1) (AGPAT141), EC 2.3.1.51
   1-tetradec-7-enoyl-sn-glycerol 3-phosphate + cis-tetradec-7-enoyl-[acyl-carrier protein] (n-C14:1) => acyl carrier protein + 1,2-ditetradec-7-enoyl-sn-glycerol 3-phosphate  (cytoplasm)
   Genes: HMPREF0995_RS01800

94. CDP-diacylglycerol synthetase (n-C14:1) (DASYN141), EC 2.7.7.41
   CTP + H+ + 1,2-ditetradec-7-enoyl-sn-glycerol 3-phosphate => CDP-1,2-ditetradec-7-enoylglycerol + Diphosphate  (cytoplasm)
   Genes: HMPREF0995_RS02050

95. Phosphatidylglycerol synthase (n-C14:1) (PGSA141), EC 2.7.8.5
   CDP-1,2-ditetradec-7-enoylglycerol + Glycerol 3-phosphate => CMP + H+ + Phosphatidylglycerophosphate (ditetradec-7-enoyl, n-C14:1)  (cytoplasm)
   Genes: HMPREF0995_RS02645 or HMPREF0995_RS07000

96. Lysophospholipase L1 (2-acylglycerophosphotidate, n-C14:1) (LPLIPAL1A141), EC 3.1.1.5
   1-tetradec-7-enoyl-sn-glycerol 3-phosphate + H2O => Glycerol 3-phosphate + H+ + tetradecenoate (n-C14:1)  (cytoplasm)
   Genes: HMPREF0995_RS05780

97. glycerol-3-phosphate acyltransferase (C16:0) (G3PAT160), EC 2.3.1.15
   Glycerol 3-phosphate + Palmitoyl-ACP (n-C16:0ACP) => 1-hexadecanoyl-sn-glycerol 3-phosphate + acyl carrier protein  (cytoplasm)
   Genes: unknown gene and HMPREF0995_RS00895

98. 1-hexadecanoyl-sn-glycerol 3-phosphate O-acyltransferase (n-C16:0) (AGPAT160), EC 2.3.1.51
   1-hexadecanoyl-sn-glycerol 3-phosphate + Palmitoyl-ACP (n-C16:0ACP) => acyl carrier protein + 1,2-dihexadecanoyl-sn-glycerol 3-phosphate  (cytoplasm)
   Genes: HMPREF0995_RS01800

99. Lysophospholipase L1 (2-acylglycerophosphotidate, n-C16:0) (LPLIPAL1A160), EC 3.1.1.5
   1-hexadecanoyl-sn-glycerol 3-phosphate + H2O => Glycerol 3-phosphate + H+ + Hexadecanoate (n-C16:0)  (cytoplasm)
   Genes: HMPREF0995_RS05780

100. glycerol-3-phosphate acyltransferase (C16:1) (G3PAT161), EC 2.3.1.15
   Glycerol 3-phosphate + cis-hexadec-9-enoyl-[acyl-carrier protein] (n-C16:1) => 1-hexadec-9-enoyl-sn-glycerol 3-phosphate + acyl carrier protein  (cytoplasm)
   Genes: HMPREF0995_RS00895 and unknown gene

101. 1-hexadec-7-enoyl-sn-glycerol 3-phosphate O-acyltransferase (n-C16:1) (AGPAT161), EC 2.3.1.51
   1-hexadec-9-enoyl-sn-glycerol 3-phosphate + cis-hexadec-9-enoyl-[acyl-carrier protein] (n-C16:1) => acyl carrier protein + 1,2-dihexadec-9-enoyl-sn-glycerol 3-phosphate  (cytoplasm)
   Genes: HMPREF0995_RS01800

102. CDP-diacylglycerol synthetase (n-C16:1) (DASYN161), EC 2.7.7.41
   CTP + H+ + 1,2-dihexadec-9-enoyl-sn-glycerol 3-phosphate => CDP-1,2-dihexadec-9-enoylglycerol + Diphosphate  (cytoplasm)
   Genes: HMPREF0995_RS02050

103. Phosphatidylglycerol synthase (n-C16:1) (PGSA161), EC 2.7.8.5
   CDP-1,2-dihexadec-9-enoylglycerol + Glycerol 3-phosphate => CMP + H+ + Phosphatidylglycerophosphate (dihexadec-9-enoyl, n-C16:1)  (cytoplasm)
   Genes: HMPREF0995_RS07000 or HMPREF0995_RS02645

104. Lysophospholipase L1 (2-acylglycerophosphotidate, n-C16:1) (LPLIPAL1A161), EC 3.1.1.5
   1-hexadec-9-enoyl-sn-glycerol 3-phosphate + H2O => Glycerol 3-phosphate + H+ + Hexadecenoate (n-C16:1)  (cytoplasm)
   Genes: HMPREF0995_RS05780

105. glycerol-3-phosphate acyltransferase (C18:0) (G3PAT180), EC 2.3.1.15
   Glycerol 3-phosphate + Octadecanoyl-ACP (n-C18:0ACP) => 1-octadecanoyl-sn-glycerol 3-phosphate + acyl carrier protein  (cytoplasm)
   Genes: HMPREF0995_RS00895 and unknown gene

106. 1-octadecanoyl-sn-glycerol 3-phosphate O-acyltransferase (n-C18:0) (AGPAT180), EC 2.3.1.51
   1-octadecanoyl-sn-glycerol 3-phosphate + Octadecanoyl-ACP (n-C18:0ACP) => acyl carrier protein + 1,2-dioctadecanoyl-sn-glycerol 3-phosphate  (cytoplasm)
   Genes: HMPREF0995_RS01800

107. Lysophospholipase L1 (2-acylglycerophosphotidate, n-C18:0) (LPLIPAL1A180), EC 3.1.1.5
   1-octadecanoyl-sn-glycerol 3-phosphate + H2O => Glycerol 3-phosphate + H+ + octadecanoate (n-C18:0)  (cytoplasm)
   Genes: HMPREF0995_RS05780

108. glycerol-3-phosphate acyltransferase (C18:1) (G3PAT181), EC 2.3.1.15
   Glycerol 3-phosphate + cis-octadec-11-enoyl-[acyl-carrier protein] (n-C18:1) => 1-octadec-11-enoyl-sn-glycerol 3-phosphate + acyl carrier protein  (cytoplasm)
   Genes: HMPREF0995_RS00895 and unknown gene

109. 1-octadec-7-enoyl-sn-glycerol 3-phosphate O-acyltransferase (n-C18:1) (AGPAT181), EC 2.3.1.51
   1-octadec-11-enoyl-sn-glycerol 3-phosphate + cis-octadec-11-enoyl-[acyl-carrier protein] (n-C18:1) => acyl carrier protein + 1,2-dioctadec-11-enoyl-sn-glycerol 3-phosphate  (cytoplasm)
   Genes: HMPREF0995_RS01800

110. CDP-diacylglycerol synthetase (n-C18:1) (DASYN181), EC 2.7.7.41
   CTP + H+ + 1,2-dioctadec-11-enoyl-sn-glycerol 3-phosphate => CDP-1,2-dioctadec-11-enoylglycerol + Diphosphate  (cytoplasm)
   Genes: HMPREF0995_RS02050

111. Phosphatidylglycerol synthase (n-C18:1) (PGSA181), EC 2.7.8.5
   CDP-1,2-dioctadec-11-enoylglycerol + Glycerol 3-phosphate => CMP + H+ + Phosphatidylglycerophosphate (dioctadec-11-enoyl, n-C18:1)  (cytoplasm)
   Genes: HMPREF0995_RS07000 or HMPREF0995_RS02645

112. Lysophospholipase L1 (2-acylglycerophosphotidate, n-C18:1) (LPLIPAL1A181), EC 3.1.1.5
   1-octadec-11-enoyl-sn-glycerol 3-phosphate + H2O => Glycerol 3-phosphate + H+ + octadecenoate (n-C18:1)  (cytoplasm)
   Genes: HMPREF0995_RS05780

113. glycerol-3-phosphate cytidylyltransferase (G3PCT), EC 2.7.7.39
   CTP + Glycerol 3-phosphate + H+ => CDPglycerol + Diphosphate  (cytoplasm)

114. Glycerol-3-Phosphate Dehydrogenase (NAD) (G3PD1), EC 1.1.1.94
   Glycerol 3-phosphate + NAD+ <=> Dihydroxyacetone phosphate + H+ + NADH  (cytoplasm)
   Genes: HMPREF0995_RS00900

115. Alkaline Phosphatase (ALKP), EC 3.1.3.1
   Dihydroxyacetone phosphate + H2O => glycerone + phosphate  (cytoplasm)
   Genes: HMPREF0995_RS15265 or HMPREF0995_RS29410

116. glycerol-3-phosphate dehydrogenase (NADP) (G3PD2), EC 1.1.1.94
   Glycerol 3-phosphate + NADP+ => Dihydroxyacetone phosphate + H+ + NADPH  (cytoplasm)
   Genes: HMPREF0995_RS00900

117. Lysophospholipase L2 (2-acylglycerophosphotidate, n-C14:0) (LPLIPAL2A140), EC 3.1.1.5
   2-tetradecanoyl-sn-glycerol 3-phosphate + H2O => Glycerol 3-phosphate + 2 H+ + tetradecanoate (n-C14:0)  (cytoplasm)
   Genes: HMPREF0995_RS05780

118. Lysophospholipase L2 (2-acylglycerophosphotidate, n-C14:1) (LPLIPAL2A141), EC 3.1.1.5
   2-tetradec-7-enoyl-sn-glycerol 3-phosphate + H2O => Glycerol 3-phosphate + 2 H+ + tetradecenoate (n-C14:1)  (cytoplasm)
   Genes: HMPREF0995_RS05780

119. Lysophospholipase L2 (2-acylglycerophosphotidate, n-C16:0) (LPLIPAL2A160), EC 3.1.1.5
   2-hexadecanoyl-sn-glycerol 3-phosphate + H2O => Glycerol 3-phosphate + 2 H+ + Hexadecanoate (n-C16:0)  (cytoplasm)
   Genes: HMPREF0995_RS05780

120. Lysophospholipase L2 (2-acylglycerophosphotidate, n-C16:1) (LPLIPAL2A161), EC 3.1.1.5
   2-hexadec-9-enoyl-sn-glycerol 3-phosphate + H2O => Glycerol 3-phosphate + 2 H+ + Hexadecenoate (n-C16:1)  (cytoplasm)
   Genes: HMPREF0995_RS05780

121. Lysophospholipase L2 (2-acylglycerophosphotidate, n-C18:0) (LPLIPAL2A180), EC 3.1.1.5
   2-octadecanoyl-sn-glycerol 3-phosphate + H2O => Glycerol 3-phosphate + 2 H+ + octadecanoate (n-C18:0)  (cytoplasm)
   Genes: HMPREF0995_RS05780

122. Lysophospholipase L2 (2-acylglycerophosphotidate, n-C18:1) (LPLIPAL2A181), EC 3.1.1.5
   2-octadec-11-enoyl-sn-glycerol 3-phosphate + H2O => Glycerol 3-phosphate + 2 H+ + octadecenoate (n-C18:1)  (cytoplasm)
   Genes: HMPREF0995_RS05780

123. Lysophospholipase L2 (2-acylglycerophosphoethanolamine, n-C12:0) (LPLIPAL2E120), EC 3.1.1.5
   2-Acyl-sn-glycero-3-phosphoethanolamine (n-C12:0) + H2O => laurate + sn-Glycero-3-phosphoethanolamine + H+  (cytoplasm)
   Genes: HMPREF0995_RS05780

124. Lysophospholipase L2 (2-acylglycerophosphoethanolamine, n-C14:0) (LPLIPAL2E140), EC 3.1.1.5
   2-Acyl-sn-glycero-3-phosphoethanolamine (n-C14:0) + H2O => sn-Glycero-3-phosphoethanolamine + H+ + tetradecanoate (n-C14:0)  (cytoplasm)
   Genes: HMPREF0995_RS05780

125. Lysophospholipase L2 (2-acylglycerophosphoethanolamine, n-C14:1) (LPLIPAL2E141), EC 3.1.1.5
   2-Acyl-sn-glycero-3-phosphoethanolamine (n-C14:1) + H2O => sn-Glycero-3-phosphoethanolamine + H+ + tetradecenoate (n-C14:1)  (cytoplasm)
   Genes: HMPREF0995_RS05780

126. Lysophospholipase L2 (2-acylglycerophosphoethanolamine, n-C16:0) (LPLIPAL2E160), EC 3.1.1.5
   2-Acyl-sn-glycero-3-phosphoethanolamine (n-C16:0) + H2O => sn-Glycero-3-phosphoethanolamine + H+ + Hexadecanoate (n-C16:0)  (cytoplasm)
   Genes: HMPREF0995_RS05780

127. Lysophospholipase L2 (2-acylglycerophosphoethanolamine, n-C16:1) (LPLIPAL2E161), EC 3.1.1.5
   2-Acyl-sn-glycero-3-phosphoethanolamine (n-C16:1) + H2O => sn-Glycero-3-phosphoethanolamine + H+ + Hexadecenoate (n-C16:1)  (cytoplasm)
   Genes: HMPREF0995_RS05780

128. Lysophospholipase L2 (2-acylglycerophosphoethanolamine, n-C18:0) (LPLIPAL2E180), EC 3.1.1.5
   2-Acyl-sn-glycero-3-phosphoethanolamine (n-C18:0) + H2O => sn-Glycero-3-phosphoethanolamine + H+ + octadecanoate (n-C18:0)  (cytoplasm)
   Genes: HMPREF0995_RS05780

129. Lysophospholipase L2 (2-acylglycerophosphoethanolamine, n-C18:1) (LPLIPAL2E181), EC 3.1.1.5
   2-Acyl-sn-glycero-3-phosphoethanolamine (n-C18:1) + H2O => sn-Glycero-3-phosphoethanolamine + H+ + octadecenoate (n-C18:1)  (cytoplasm)
   Genes: HMPREF0995_RS05780

130. Lysophospholipase L2 (2-acylglycerophosphoglycerol, n-C12:0) (LPLIPAL2G120), EC 3.1.1.5
   2-Acyl-sn-glycero-3-phosphoglycerol (n-C12:0) + H2O => laurate + Glycerophosphoglycerol + H+  (cytoplasm)
   Genes: HMPREF0995_RS05780

131. Lysophospholipase L2 (2-acylglycerophosphoglycerol, n-C14:0) (LPLIPAL2G140), EC 3.1.1.5
   2-Acyl-sn-glycero-3-phosphoglycerol (n-C14:0) + H2O => Glycerophosphoglycerol + H+ + tetradecanoate (n-C14:0)  (cytoplasm)
   Genes: HMPREF0995_RS05780

132. Lysophospholipase L2 (2-acylglycerophosphoglycerol, n-C14:1) (LPLIPAL2G141), EC 3.1.1.5
   2-Acyl-sn-glycero-3-phosphoglycerol (n-C14:1) + H2O => Glycerophosphoglycerol + H+ + tetradecenoate (n-C14:1)  (cytoplasm)
   Genes: HMPREF0995_RS05780

133. Lysophospholipase L2 (2-acylglycerophosphoglycerol, n-C16:0) (LPLIPAL2G160), EC 3.1.1.5
   2-Acyl-sn-glycero-3-phosphoglycerol (n-C16:0) + H2O => Glycerophosphoglycerol + H+ + Hexadecanoate (n-C16:0)  (cytoplasm)
   Genes: HMPREF0995_RS05780

134. Lysophospholipase L2 (2-acylglycerophosphoglycerol, n-C16:1) (LPLIPAL2G161), EC 3.1.1.5
   2-Acyl-sn-glycero-3-phosphoglycerol (n-C16:1) + H2O => Glycerophosphoglycerol + H+ + Hexadecenoate (n-C16:1)  (cytoplasm)
   Genes: HMPREF0995_RS05780

135. Lysophospholipase L2 (2-acylglycerophosphoglycerol, n-C18:0) (LPLIPAL2G180), EC 3.1.1.5
   2-Acyl-sn-glycero-3-phosphoglycerol (n-C18:0) + H2O => Glycerophosphoglycerol + H+ + octadecanoate (n-C18:0)  (cytoplasm)
   Genes: HMPREF0995_RS05780

136. Lysophospholipase L2 (2-acylglycerophosphoglycerol, n-C18:1) (LPLIPAL2G181), EC 3.1.1.5
   2-Acyl-sn-glycero-3-phosphoglycerol (n-C18:1) + H2O => Glycerophosphoglycerol + H+ + octadecenoate (n-C18:1)  (cytoplasm)
   Genes: HMPREF0995_RS05780

Genes: HMPREF0995_RS18665, HMPREF0995_RS01800, HMPREF0995_RS20135, HMPREF0995_RS15265, HMPREF0995_RS29410, HMPREF0995_RS17185, HMPREF0995_RS02050, HMPREF0995_RS00895, HMPREF0995_RS00900, HMPREF0995_RS22575, HMPREF0995_RS03410, HMPREF0995_RS22820, HMPREF0995_RS05780, HMPREF0995_RS07000, HMPREF0995_RS02645